One subsystem of GCF_022693545.1 (pascalaldo/bigg_models_data), a genome-scale metabolic model of an organism or community that the file does not name: 22 reactions and 30 genes.
The model file names no subsystems; reactions are grouped by the subsystem or pathway that their identifiers have in BiGG, VMH, KEGG or MetaCyc, so a group may be only a fragment of its pathway.

1. Adenylosuccinate synthase, EC 6.3.4.4
   L-Aspartate + GTP + IMP → N6-(1,2-Dicarboxyethyl)-AMP + GDP + 2 H+ + Phosphate  (cytosol)
   Genes: CLOINNGCF_022693545_05725

2. Adenylsuccinate lyase, EC 4.3.2.2
   N6-(1,2-Dicarboxyethyl)-AMP ⇌ AMP + Fumarate  (cytosol)
   Genes: CLOINNGCF_022693545_05705

3. Adenylosuccinate lyase, EC 4.3.2.2
   (S)-2-[5-Amino-1-(5-phospho-D-ribosyl)imidazole-4-carboxamido]succinate ⇌ 5-Amino-1-(5-Phospho-D-ribosyl)imidazole-4-carboxamide + Fumarate  (cytosol)
   Genes: CLOINNGCF_022693545_05705

4. Phosphoribosylaminoimidazolecarboxamide formyltransferase, EC 2.1.2.3
   10-Formyltetrahydrofolate + 5-Amino-1-(5-Phospho-D-ribosyl)imidazole-4-carboxamide ⇌ 5-Formamido-1-(5-phospho-D-ribosyl)imidazole-4-carboxamide + 5,6,7,8-Tetrahydrofolate  (cytosol)
   Genes: CLOINNGCF_022693545_01090

5. IMP cyclohydrolase, EC 2.1.2.3, 3.5.4.10
   H2O + IMP ⇌ 5-Formamido-1-(5-phospho-D-ribosyl)imidazole-4-carboxamide  (cytosol)
   Genes: CLOINNGCF_022693545_01090

6. Phosphoribosylglycinamide formyltransferase, EC 2.1.2.2
   10-Formyltetrahydrofolate + N1-(5-Phospho-D-ribosyl)glycinamide ⇌ N2-Formyl-N1-(5-phospho-D-ribosyl)glycinamide + H+ + 5,6,7,8-Tetrahydrofolate  (cytosol)
   Genes: CLOINNGCF_022693545_01085

7. Phosphoribosylformylglycinamidine synthase, EC 6.3.5.3
   ATP + N2-Formyl-N1-(5-phospho-D-ribosyl)glycinamide + L-Glutamine + H2O → ADP + 2-(Formamido)-N1-(5-phospho-D-ribosyl)acetamidine + L-Glutamate + 2 H+ + Phosphate  (cytosol)
   Genes: CLOINNGCF_022693545_01065

8. Aspartate carbamoyltransferase, EC 2.1.3.2
   L-Aspartate + Carbamoyl phosphate → N-Carbamoyl-L-aspartate + H+ + Phosphate  (cytosol)
   Genes: CLOINNGCF_022693545_18405 or CLOINNGCF_022693545_18750

9. Dihydroorotase, EC 3.5.2.3
   (S)-Dihydroorotate + H2O ⇌ N-Carbamoyl-L-aspartate + H+  (cytosol)
   Genes: CLOINNGCF_022693545_10370 or CLOINNGCF_022693545_18410 or CLOINNGCF_022693545_18750

10. CTP synthase (glutamine), EC 6.3.4.2
   ATP + L-Glutamine + H2O + UTP → ADP + CTP + L-Glutamate + 2 H+ + Phosphate  (cytosol)
   Genes: CLOINNGCF_022693545_05710

11. Dihydroorotic acid (menaquinone-8)
   (S)-Dihydroorotate + Menaquinone 8 → Menaquinol 8 + Orotate  (cytosol)
   Genes: CLOINNGCF_022693545_11600

12. Orotate phosphoribosyltransferase, EC 2.4.2.10
   Orotidine 5'-phosphate + Diphosphate ⇌ Orotate + 5-Phospho-alpha-D-ribose 1-diphosphate  (cytosol)
   Genes: CLOINNGCF_022693545_18440

13. Glutamine phosphoribosyldiphosphate amidotransferase, EC 2.4.2.14
   L-Glutamine + H2O + 5-Phospho-alpha-D-ribose 1-diphosphate → L-Glutamate + Diphosphate + 5-Phospho-beta-D-ribosylamine  (cytosol)
   Genes: CLOINNGCF_022693545_06645 or CLOINNGCF_022693545_16930

14. Phosphoribosylglycinamide synthase, EC 6.3.4.13
   ATP + Glycine + 5-Phospho-beta-D-ribosylamine ⇌ ADP + N1-(5-Phospho-D-ribosyl)glycinamide + H+ + Phosphate  (cytosol)
   Genes: CLOINNGCF_022693545_11100

15. GAR transformylase-T, EC 2.1.2.-
   ATP + Formate + N1-(5-Phospho-D-ribosyl)glycinamide → ADP + N2-Formyl-N1-(5-phospho-D-ribosyl)glycinamide + H+ + Phosphate  (cytosol)
   Genes: CLOINNGCF_022693545_18750

16. Dihydoorotic acid dehydrogenase  irreversible, EC 1.3.99.11
   (S)-Dihydroorotate + O2 → Hydrogen peroxide + Orotate  (cytosol)
   Genes: CLOINNGCF_022693545_18425 and CLOINNGCF_022693545_18430

17. IMP dehydrogenase, EC 1.1.1.205
   H2O + IMP + NAD+ → H+ + NADH + Xanthosine 5'-phosphate  (cytosol)
   Genes: CLOINNGCF_022693545_04535 or CLOINNGCF_022693545_07460

18. GMP synthase, EC 6.3.5.2
   ATP + L-Glutamine + H2O + Xanthosine 5'-phosphate → AMP + L-Glutamate + GMP + 2 H+ + Diphosphate  (cytosol)
   Genes: CLOINNGCF_022693545_07275 or CLOINNGCF_022693545_16765

19. Guanylate kinase  GMPdATP, EC 2.7.4.8
   DATP + GMP ⇌ DADP + GDP  (cytosol)
   Genes: CLOINNGCF_022693545_13320

20. Orotidine-5'-phosphate decarboxylase, EC 4.1.1.23
   H+ + Orotidine 5'-phosphate → CO2 + UMP  (cytosol)
   Genes: CLOINNGCF_022693545_18435

21. Phosphoribosylaminoimidazolesuccinocarboxamide synthase, EC 6.3.2.6
   5-amino-1-(5-phospho-D-ribosyl)imidazole-4-carboxylate + L-Aspartate + ATP → (S)-2-[5-Amino-1-(5-phospho-D-ribosyl)imidazole-4-carboxamido]succinate + ADP + H+ + Phosphate  (cytosol)
   Genes: CLOINNGCF_022693545_05700

22. YUMP synthetase
   Alpha-D-Ribose 5-phosphate + Uracil ⇌ H2O + Pseudouridine 5 phosphate  (cytosol)
   Genes: CLOINNGCF_022693545_05825 or CLOINNGCF_022693545_19130 or (CLOINNGCF_022693545_04555 and CLOINNGCF_022693545_05825) or (CLOINNGCF_022693545_02510 and CLOINNGCF_022693545_06055 and CLOINNGCF_022693545_07065)

Subsystem: Purine and Pyrimidine Biosynthesis